One subsystem of AGORA2 Eubacterium cylindroides T2 87, a genome-scale metabolic model of Eubacterium cylindroides T2 87, version 2.01: 13 reactions and 6 genes.

1. aconitase (half-reaction A, Citrate hydro-lyase), EC 4.2.1.3
   Citrate ⇌ cis-Aconitate + H2O  (cytosol)
   Genes: unknown gene and g.3100.peg.1647
   MetaNetX MNXR443

2. aconitase (half-reaction B, Isocitrate hydro-lyase), EC 4.2.1.3
   cis-Aconitate + H2O ⇌ Isocitrate  (cytosol)
   Genes: unknown gene and g.3100.peg.1647
   MetaNetX MNXR30609

3. isocitrate dehydrogenase NAD, EC 1.1.1.41
   Isocitrate + NAD+ ⇌ 2-Oxoglutarate + CO2 + NADH  (cytosol)
   Genes: g.3100.peg.1718
   MetaNetX MNXR31728

4. Oxaloacetate synthase, reversible, EC 2.3.3.1, 2.3.3.3, 4.1.3.7
   Citrate + CoA + H+ ⇌ Acetyl-CoA + H2O + Oxaloacetate  (cytosol)
   Genes: 717960.3.540.peg or 717960.3.541.peg
   MetaNetX MNXR1298

5. Malate Dehydrogenase, EC 1.1.1.299, 1.1.1.37
   L-malate + NAD+ ⇌ H+ + NADH + Oxaloacetate  (cytosol)
   Rhea 21435; KEGG R00342; MetaNetX MNXR101439

6. phosphoenolpyruvate carboxykinase, EC 4.1.1.49
   ATP + Oxaloacetate → ADP + CO2 + Phosphoenolpyruvate  (cytosol)
   Genes: 717960.3.1324_20.peg

7. succinate dehyrdogenase, EC 1.3.99.1
   FADH2 + Ubiquinone-8 ⇌ FAD + Ubiquinol-8  (cytosol)
   MetaNetX MNXR84240

8. fumarate reductase, EC 1.3.99.1
   Fumarate + Menaquinol 8 → Menaquinone 8 + Succinate  (cytosol)
   MetaNetX MNXR26704

9. succinate dehydrogenase, EC 1.3.5.2
   FAD + Succinate ⇌ FADH2 + Fumarate  (cytosol)
   MetaNetX MNXR82874

10. fumarate reductase, EC 1.3.99.1
   2-Demethylmenaquinol 8 + Fumarate → 2-Demethylmenaquinone 8 + Succinate  (cytosol)
   MetaNetX MNXR69006

11. succinate dehydrogenase (irreversible), EC 1.3.5.2
   Ubiquinone-8 + Succinate → Fumarate + Ubiquinol-8  (cytosol)
   MetaNetX MNXR69008

12. fumarate reductase, EC 1.3.99.1
   Fumarate + Ubiquinol-8 → Ubiquinone-8 + Succinate  (cytosol)

13. Fumarase, EC 4.2.1.2
   Fumarate + H2O ⇌ L-malate  (cytosol)
   Genes: 717960.3.938_36.peg
   Rhea 12463; KEGG R01082; MetaNetX MNXR99705

Genes: g.3100.peg.1647, 717960.3.938_36.peg, g.3100.peg.1718, 717960.3.540.peg, 717960.3.541.peg, 717960.3.1324_20.peg

Subsystem: Citric acid cycle